m9-EX_fer_e:2.91Context_Model (extrevaro/e-merlin): genome-scale metabolic model of Pseudomonas putida KT2440
File m9-EX_fer_e:2.91Context_Model.xml in the GitHub repository extrevaro/e-merlin.

The model has 1700 reactions, 2153 metabolites and 1219 genes. Metabolites by compartment: cytosol 1339, periplasm 465, extracellular space 349.
The model file names no subsystems; reactions are grouped by the subsystem or pathway that their identifiers have in BiGG, VMH, KEGG or MetaCyc, so a group may be only a fragment of its pathway.

Subsystems (reactions, genes):
- Fatty Acid Metabolism: 139, 13
- Cofactor and Prosthetic Group Biosynthesis: 135, 134
- Transport, Inner Membrane: 131, 183
- PHAs Metabolism: 122, 9
- Cell Envelope Biosynthesis: 99, 41
- Glycerophospholipid metabolism: 76, 20
- Transport, Outer Membrane: 55, 21
- Nucleotide Salvage Pathway: 51, 46
- Alternate Carbon Metabolism: 49, 72
- Transport, Outer Membrane Porin: 46, 15
- Membrane Lipid Metabolism: 42, 24
- Inorganic Ion Transport and Metabolism: 37, 75
- Arginine and proline metabolism: 33, 44
- Transport, ABC system: 33, 58
- Alginate biosynthesis: 32, 12
- Murein Recycling: 25, 11
- Exchange and demand reactions: 24, 0
- Valine, leucine, and isoleucine metabolism: 21, 19
- Transport, solvent extrusion: 21, 17
- Purine and Pyrimidine Biosynthesis: 21, 19
- Alternate Carbon and Nitrogen source, Amines and Polyamines Metabolism: 20, 34
- Iron uptake and metabolism: 18, 27
- Aromatic Compounds Degradation, B Ketoadipate pathway: 18, 17
- Oxidative Phosphorylation: 15, 56
- Histidine metabolism: 15, 18
- Threonine and Lysine Metabolism: 14, 18
- Lysine metabolism: 13, 15
- Heavy Metal Tolerance: 13, 12
- Cell Envelope Biosynthesis, Lipid A Biosynthesis: 13, 14
- Murein Biosynthesis: 12, 11
- Alternate Carbon and Nitrogen source, D Amino acids Metabolism: 11, 5
- Tyrosine, Tryptophan, and Phenylalanine Metabolism: 11, 16
- Cell Envelope Biosynthesis, LPS Biosynthesis: 11, 7
- Phenylalanine, tyrosine and tryptophan biosynthesis: 10, 15
- Reactions with no subsystem: 10, 13
- Methionine Metabolism: 10, 13
- Glycolysis / Gluconeogenesis: 9, 15
- Pentose phosphate pathway: 9, 10
- Lipopolysaccharide Biosynthesis / Recycling: 9, 8
- Citric Acid Cycle: 8, 14
- Transport: 8, 20
- Folate Metabolism: 8, 13
- Starch and sucrose metabolism: 8, 6
- Alternate Carbon, Levulinate Metabolism: 8, 5
- Fatty acid activation: 7, 2
- tRNA charging: 7, 8
- Cell Envelope Biosynthesis, O antigen Biosynthesis: 7, 9
- Fatty acid biosynthesis: 7, 6
- Cofactor and Prosthetic Group Biosynthesis,  Pyrroloquinoline quinone biosynthesis: 6, 4
- Nitrogen metabolism: 6, 6
- Alanine and Aspartate Metabolism: 6, 10
- Cysteine Metabolism: 6, 11
- Glutamate metabolism: 6, 6
- Glycine and Serine Metabolism: 6, 9
- Xenobiotic tolerance: 6, 11
- Tyrosine metabolism: 5, 5
- Pyruvate metabolism: 5, 10
- Alternate Carbon and Nitrogen source, Nucleotide Metabolism: 5, 6
- Pyrimidine catabolism: 5, 5
- Alternate Carbon, Ascorbate and Aldarate Metabolism: 5, 5
- Aromatic Compounds Degradation, Nicotinic acid pathway: 5, 6
- Valine, leucine and isoleucine degradation: 5, 7
- Aliphatic open-chain ketones metabolism: 5, 1
- Alternate Carbon and Nitrogen source, Dipeptide Metabolism: 5, 2
- Alternate Carbon: 4, 3
- Aromatic Compounds Degradation, Phenylacetyl CoA Catabolom: 4, 7
- Aromatic Compounds Degradation, Gallic acid Metabolism: 4, 4
- Glyoxylate Metabolism: 4, 4
- Anaplerotic Reactions: 4, 4
- Alternate Carbon and Nitrogen source, Hydroxy proline metabolism: 3, 3
- Propanoate metabolism: 3, 3
- Sulfur metabolism: 3, 7
- Vitamins and Cofactor Biosynthesis: 3, 3
- Intracellular demand: 3, 0
- Fatty Acid Degradation: 3, 4
- Butanoate metabolism: 3, 3
- Cofactor and Prosthetic Group Biosynthesis, FeS clusters metabolism: 3, 5
- Tryptophan metabolism: 3, 4
- Cofactor and Prosthetic Group Biosynthesis, Terpenoid backbone biosynthesis: 3, 2
- TCA cycle: 3, 4
- Cofactor and Prosthetic Group Biosynthesis, Queuosine biosynthesis: 3, 1
- beta-Alanine metabolism: 2, 3
- Biomass and maintenance functions: 2, 0
- ROS Detoxification: 2, 4
- Porphyrin and chlorophyll metabolism: 2, 2
- Folate biosynthesis: 2, 2
- Glyoxylate and dicarboxylate metabolism: 2, 4
- Purine metabolism: 2, 3
- Glutathione metabolism: 2, 5
- Cofactor and Prosthetic Group Biosynthesis, Porphyrin and Chlorophyll Metabolism: 2, 2
- Nucleotide Metabolism: 2, 2
- Inorganic polyphosphates metabolism: 2, 1
- Nucleotides: 2, 3
- Aromatic Compounds Degradation, Toluene Pathway: 2, 2
- Alternate Carbon and Nitrogen source, Ectoine Metabolism: 2, 4
- Other Amino Acid Metabolism: 1, 1
- Sulfite metabolism: 1, 3
- Formaldehyde Metabolism: 1, 1
- Methane metabolism: 1, 8
- Glycerolipid metabolism: 1, 2
- Methylglyoxal Metabolism: 1, 1
- Terpenoid backbone biosynthesis: 1, 1
- Heme Degradation: 1, 2
- Inositol Metabolism: 1, 1
- Central Metabolism: 1, 2
- Aromatic Acid Breakdown: 1, 1
- Aromatic Compounds Degradation, Homogentisate pathway: 1, 2
- Amino Acid Metabolism: 1, 1
- Cofactor biosynthesis: Vitamin B12: 1, 1
- Energy Metabolism: 1, 3
- Selenoamino acid metabolism: 1, 1
- Aromatic Compound degradation: 1, 1
- Intracellular source/sink: 1, 0
- Cofactor and Prosthetic Group Biosynthesis, Pantothenate and CoA Biosynthesis: 1, 1
- Fructose and mannose metabolism: 1, 2
- Purine metabolism (De novo): 1, 1
- Alternate Carbon, Butanediol Metabolism: 1, 4
- Phosphonate and phosphinate metabolism: 1, 1
- Redox Metabolism: 1, 2
- Biotin metabolism: 1, 1
- Phenylalanine metabolism: 1, 3
- Benzoate degradation: 1, 2
- Cofactor and Prosthetic Group Biosynthesis, Thiamine Metabolism: 1, 0

Biomass reaction Biomass P putida KT2440  aa DNA RNA ATP murein FA ions soluble: 0.000223 10-Formyltetrahydrofolate [cytosol] + 0.000223 [2Fe-2S] iron-sulfur cluster [cytosol] + 0.000223 [4Fe-4S] iron-sulfur cluster [cytosol] + 0.000223 5-Methyltetrahydrofolate [cytosol] + 0.000279 Acetyl-CoA [cytosol] + 0.000223 Adenosylcobalamin [cytosol] + 0.598267 L-Alanine [cytosol] + 0.000223 S-Adenosyl-L-methionine [cytosol] + 0.354251 L-Arginine [cytosol] + 0.158931 L-Asparagine [cytosol] + 0.284685 L-Aspartate [cytosol] + 46.9189 ATP C10H12N5O13P3 [cytosol] + 0.000223 Bis-molybdopterin guanine dinucleotide [cytosol] + 0.000223 Biotinyl 5 AMP C20H27N7O9PS [cytosol] + 0.004226 Calcium [cytosol] + 0.000223 Chorismate [cytosol] + 0.004226 Chloride [cytosol] + 1.8e-05 Cardiolipin (tetratetradecanoyl, n-C14:0) [periplasm] + 0.000578 Cardiolipin (tetrahexadecanoyl, n-C16:0) [periplasm] + 0.002873 Cardiolipin (tetrahexadec-9-enoyl, n-C16:1) [periplasm] + 0.000192 Cardiolipin (tetraoctadecanoyl, n-C18:0) [periplasm] + 0.001309 Cardiolipin (tetraoctadec-11-enoyl, n-C18:1) [periplasm] + 0.000167 Coenzyme A [cytosol] + 0.002817 Co2+ [cytosol] + 0.00041 Cyclopropane phosphatidylethanolamine (dihexadec-9,10-cyclo-anoyl, n-C16:0 cyclo) [cytosol] + 0.000226 Cyclopropane phosphatidylglycerol (dihexadec-9,10-cyclo-anoyl, n-C16:0 cyclo) [cytosol] + 0.159783 CTP C9H12N3O14P3 [cytosol] + 0.002817 Copper [cytosol] + 0.055652 L-Cysteine [cytosol] + 0.010804 DATP C10H12N5O12P3 [cytosol] + 0.01721 DCTP C9H12N3O13P3 [cytosol] + 0.017423 DGTP C10H12N5O13P3 [cytosol] + 0.010854 DTTP C10H13N2O14P3 [cytosol] + 0.000223 Flavin adenine dinucleotide oxidized [cytosol] + 0.00634 Fe2+ [cytosol] + 0.00634 Iron (Fe3+) [cytosol] + 0.251507 L-Glutamine [cytosol] + 0.301809 L-Glutamate [cytosol] + 0.431309 Glycine [cytosol] + 0.000223 Reduced glutathione [cytosol] + 0.210704 GTP C10H12N5O14P3 [cytosol] + 41.3974 H2O [cytosol] + 0.000223 Heme O C49H56FeN4O5 [cytosol] + 0.126289 L-Histidine [cytosol] + 0.244551 L-Isoleucine [cytosol] + 0.158509 Potassium [cytosol] + 0.628769 L-Leucine [cytosol] + 0.000223 Lipoate (protein bound) [cytosol] + 0.008696 Lipopolysacharide LPS from P putida KT2440 [extracellular space] + 0.180336 L-Lysine [cytosol] + 3.1e-05 Malonyl CoA C24H33N7O19P3S [cytosol] + 0.122008 L-Methionine [cytosol] + 0.007044 Magnesium [cytosol] + 0.000223 5,10-Methylenetetrahydrofolate [cytosol] + 0.002817 Manganese [cytosol] + 0.002817 Molybdate [cytosol] + 0.000223 Molybdopterin guanine dinucleotide [cytosol] + 0.001979 Two linked disacharide tripeptide murein units (uncrosslinked, middle of chain) [periplasm] + 0.000326 Two disacharide linked murein units, tripeptide crosslinked tetrapeptide (A2pm->D-ala) (middle of chain) [periplasm] + 0.007917 Two linked disacharide tetrapeptide murein units (uncrosslinked, middle of chain) [periplasm] + 0.002941 Two disacharide linked murein units, tetrapeptide corsslinked tetrapeptide (A2pm->D-ala) (middle of chain) [periplasm] + 6.6e-05 Three disacharide linked murein units (tetrapeptide crosslinked tetrapeptide (A2pm->D-ala) & tetrapeptide corsslinked tetrapeptide (A2pm->D-ala)) (middle of chain) [periplasm] + 0.003522 Sodium [cytosol] + 0.001786 Nicotinamide adenine dinucleotide [cytosol] + 4.4e-05 Nicotinamide adenine dinucleotide - reduced [cytosol] + 0.000111 Nicotinamide adenine dinucleotide phosphate [cytosol] + 0.000335 Nicotinamide adenine dinucleotide phosphate - reduced [cytosol] + 0.010567 Ammonium [cytosol] + 0.002817 Nickel [cytosol] + 0.000251 Phosphatidylethanolamine (ditetradecanoyl, n-C14:0) [cytosol] + 0.007882 Phosphatidylethanolamine (dihexadecanoyl, n-C16:0) [cytosol] + 0.039155 Phosphatidylethanolamine (dihexadec-9enoyl, n-C16:1) [cytosol] + 0.002622 Phosphatidylethanolamine (dioctadecanoyl, n-C18:0) [cytosol] + 0.017845 Phosphatidylethanolamine (dioctadec-11-enoyl, n-C18:1) [cytosol] + 0.000138 Phosphatidylglycerol (ditetradecanoyl, n-C14:0) [cytosol] + 0.004354 Phosphatidylglycerol (dihexadecanoyl, n-C16:0) [cytosol] + 0.021632 Phosphatidylglycerol (dihexadec-9-enoyl, n-C16:1) [cytosol] + 0.001449 Phosphatidylglycerol (dioctadecanoyl, n-C18:0) [cytosol] + 0.009859 Phosphatidylglycerol (dioctadec-11-enoyl, n-C18:1) [cytosol] + 0.191038 L-Phenylalanine [cytosol] + 0.000223 Protoheme C34H30FeN4O4 [cytosol] + 0.000223 Reduced pyrroloquinoline-quinone [cytosol] + 0.26328 L-Proline [cytosol] + 0.03327 Putrescine [cytosol] + 0.000223 Pyridoxal 5'-phosphate [cytosol] + 0.000223 Pyoverdine P putida specific [extracellular space] + 0.000223 Ubiquinol-8 [cytosol] + 0.000223 Riboflavin C17H20N4O6 [cytosol] + 0.301274 L-Serine [cytosol] + 0.000223 Siroheme C42H36FeN4O16 [cytosol] + 0.003522 Sulfate [cytosol] + 9.8e-05 Succinyl-CoA [cytosol] + 0.000223 5,6,7,8-Tetrahydrofolate [cytosol] + 0.000223 Tetrahydromonapterin [cytosol] + 0.000223 Thiamine diphosphate [cytosol] + 0.256324 L-Threonine [cytosol] + 0.077592 L-Tryptophan [cytosol] + 0.135921 L-Tyrosine [cytosol] + 5.5e-05 Undecaprenyl diphosphate [cytosol] + 0.143215 UTP C9H11N2O15P3 [cytosol] + 0.389034 L-Valine [cytosol] + 0.002817 Zinc [cytosol] => 46.7502 ADP C10H12N5O10P2 [cytosol] + 46.7502 H+ [cytosol] + 46.7467 Phosphate [cytosol] + 0.73868 Diphosphate [cytosol]